S96_minglc_871_04-11-2021 (andreas-wagner-uzh/community-assembly-2022): Cyanoamino acid metabolism
Organism: an organism or community that the file does not name
3 reactions.
The model file names no subsystems; reactions are grouped by the subsystem or pathway that their identifiers have in BiGG, VMH, KEGG or MetaCyc, so a group may be only a fragment of its pathway.

reaction | equation | compartment | EC | gene rule | PMID
R01887: gamma-Amino-gamma-cyanobutanoate aminohydrolase | 2 H2O + 4-Amino-4-cyanobutanoic acid => NH3 + 2-Aminoglutaric acid | cytosol | - | - | -
R04460: L-tyrosine,NADPH:oxygen oxidoreductase (N-hydroxylating) | NADPH + O2 + H+ + N-Hydroxy-L-tyrosine => H2O + NADP + N,N-Dihydroxy-L-tyrosine | cytosol | - | - | -
R02676: 4-Hydroxymandelonitrile hydroxybenzaldehyde-lyase | (S)-4-Hydroxymandelonitrile => H+ + HCN + p-Hydroxybenzaldehyde | cytosol | - | - | -